One subsystem of Lreu_from_iNF517_0531 (Lactobacillus_reuteri_MM41A_GEM), a genome-scale metabolic model of GEM for L.reuteri by templateiNF517: 9 reactions and 6 genes.
The model file names no subsystems; reactions are grouped by the subsystem or pathway that their identifiers have in BiGG, VMH, KEGG or MetaCyc, so a group may be only a fragment of its pathway.

1. Cystathionine g lyase, EC 4.4.1.1
   L-Cystathionine + H2O -> 2-Oxobutanoate + L-Cysteine + Ammonium  (cytosol)
   Genes: MBLCLPDI_00320
   Rhea 14005, 14006; KEGG R01001; MetaNetX MNXR97012

2. Cystathionine b-lyase, EC 4.4.1.8
   L-Cystathionine + H2O -> L-Homocysteine + Ammonium + Pyruvate  (cytosol)
   Genes: MBLCLPDI_00320
   Rhea 13965, 13966; KEGG R01286; MetaNetX MNXR96469

3. Homocysteine S-methyltransferase, EC 2.1.1.-, 2.1.1.10
   S-Adenosyl-L-methionine + L-Homocysteine -> S-Adenosyl-L-homocysteine + H+ + L-Methionine  (cytosol)
   Genes: MBLCLPDI_00667
   Rhea 21820, 21821; KEGG R00650; MetaNetX MNXR100577

4. S-adenosylhomocysteine nucleosidase, EC 3.2.2.9
   S-Adenosyl-L-homocysteine + H2O -> Adenine + S-Ribosyl-L-homocysteine  (cytosol)
   Genes: MBLCLPDI_00684
   Rhea 17805, 17806; KEGG R00194; MetaNetX MNXR95625

5. Methionine adenosyltransferase, EC 2.5.1.6
   ATP + H2O + L-Methionine -> S-Adenosyl-L-methionine + Phosphate + Diphosphate  (cytosol)
   Genes: MBLCLPDI_01433
   Rhea 21080, 21081; KEGG R00177; MetaNetX MNXR101407

6. Methionine g lyase, EC 4.4.1.11
   H2O + L-Methionine -> 2-Oxobutanoate + Methanethiol + Ammonium  (cytosol)
   Genes: MBLCLPDI_00320
   Rhea 23800, 23801; KEGG R00654; MetaNetX MNXR101474

7. Methionine transaminase, EC 2.6.1.5, 2.6.1.57
   4-Methylthio-2-oxobutanoate + L-Glutamate <-> 2-Oxoglutarate + H+ + L-Methionine  (cytosol)
   Genes: MBLCLPDI_00832
   Rhea 25796, 25797; KEGG R07396; MetaNetX MNXR95923

8. Homoserine O trans acetylase, EC 2.3.1.31
   Acetyl-CoA + L-Homoserine <-> O Acetyl L homoserine + CoA  (cytosol)
   Genes: MBLCLPDI_01947
   Rhea 13701, 13702; KEGG R01776; MetaNetX MNXR100736

9. Homoserine O-succinyltransferase, EC 2.3.1.46
   L-Homoserine + Succinyl-CoA -> CoA + O-Succinyl-L-homoserine  (cytosol)
   Genes: MBLCLPDI_01947
   Rhea 22008, 22009; KEGG R01777; MetaNetX MNXR100741

Subsystem: Methionine Metabolism